One subsystem of PlantCoreMetabolism v2.0.0 (sshameer/Sorghum), a genome-scale metabolic model of an organism or community that the file does not name: 6 reactions.

1. MEPROPCOA-FAD-RXN:2-methylacyl-CoA dehydrogenase, EC 1.3.99.12
   UBIQUINONE [mitochondrion innermembrane interacting with cristal space] + ISOBUTYRYL-COA [mitochondrion] => UBIQUINOL [mitochondrion innermembrane interacting with cristal space] + METHACRYL-COA [mitochondrion]

2. METHYLACYLYLCOA-HYDROXY-RXN:Enoyl-CoA hydratase, EC 4.2.1.17
   H2O + METHACRYL-COA => CPD-12173  (mitochondrion)

3. 3-HYDROXYISOBUTYRYL-COA-HYDROLASE-RXN:NIL, EC 3.1.2.4
   H2O + CPD-12173 => H+ + CO-A + CPD-12175  (mitochondrion)

4. 3-HYDROXYISOBUTYRATE-DEHYDROGENASE-RXN:NIL, EC 1.1.1.31
   NAD + CPD-12175 => H+ + NADH + CH3-MALONATE-S-ALD  (mitochondrion)

5. BRANCHED-CHAINAMINOTRANSFERVAL-RXN:Branched-chain amino acid aminotransferase, EC 2.6.1.42
   L-Valine + 2-KETOGLUTARATE <=> 2-KETO-ISOVALERATE + L-Glutamate  (mitochondrion)

6. BRANCHED-CHAINAMINOTRANSFERVAL-RXN:Branched-chain amino acid aminotransferase, EC 2.6.1.42
   2-KETOGLUTARATE + L-Valine <=> 2-KETO-ISOVALERATE + L-Glutamate  (plastid)

Subsystem: valinedegradationI